One subsystem of Gut microbiome atlas model msp_0527, a genome-scale metabolic model of [Clostridium] sp. CAG:307 (metagenomic species pangenome msp_0527): 16 reactions.
The model file names no subsystems; reactions are grouped by the subsystem or pathway that their identifiers have in BiGG, VMH, KEGG or MetaCyc, so a group may be only a fragment of its pathway.

1. 2-Phospho-D-glycerate hydro-lyase, EC 4.2.1.11
   2-Phospho-D-glycerate <-> H2O + Phosphoenolpyruvate  (cytosol)

2. ATP:pyruvate O2-phosphotransferase, EC 2.7.1.40
   ADP + Phosphoenolpyruvate -> ATP + Pyruvate  (cytosol)

3. pyruvate:thiamin diphosphate acetaldehydetransferase, EC 1.2.4.1, 2.2.1.6, 4.1.1.1
   Pyruvate + TPP + H+ -> CO2 + 2-Hydroxyethyl-ThPP  (cytosol)

4. pyruvate:ferredoxin 2-oxidoreductase (CoA-acetylating), EC 1.2.7.1
   CoA + Pyruvate + 2 Oxidizedferredoxin -> CO2 + Acetyl-CoA + 2 H+ + 2 Reducedferredoxin  (cytosol)

5. Ethanol:NAD+ oxidoreductase, EC 1.1.1.1, 1.1.1.71
   NAD + Ethanol <-> NADH + H+ + Acetaldehyde  (cytosol)

6. Acetaldehyde:NAD+ oxidoreductase, EC 1.2.1.3, 1.2.1.5
   H2O + NAD + Acetaldehyde -> NADH + Acetate + 2 H+  (cytosol)

7. Acetaldehyde:NADP+ oxidoreductase, EC 1.2.1.3, 1.2.1.5, 1.2.1.4
   H2O + NADP + Acetaldehyde -> NADPH + Acetate + 2 H+  (cytosol)

8. alpha-D-Glucose 1-phosphate 1,6-phosphomutase, EC 5.4.2.2, 5.4.2.5
   Glucose-1-phosphate <-> D-glucose-6-phosphate  (cytosol)

9. alpha-D-Glucose 6-phosphate ketol-isomerase, EC 5.1.3.15, 5.3.1.9
   D-glucose-6-phosphate <-> beta-D-Glucose 6-phosphate  (cytosol)

10. beta-D-Glucose 6-phosphate ketol-isomerase, EC 5.3.1.9
   beta-D-Glucose 6-phosphate <-> D-fructose-6-phosphate  (cytosol)

11. D-Glyceraldehyde-3-phosphate ketol-isomerase, EC 5.3.1.1
   Glyceraldehyde3-phosphate <-> Glycerone-phosphate  (cytosol)

12. D-Glyceraldehyde-3-phosphate:NAD+ oxidoreductase(phosphorylating), EC 1.2.1.12, 1.2.1.13, 1.2.1.59
   NAD + Phosphate + Glyceraldehyde3-phosphate <-> NADH + 1,3-Bisphospho-D-glycerate  (cytosol)

13. ATP:3-phospho-D-glycerate 1-phosphotransferase, EC 2.7.2.3
   ADP + 1,3-Bisphospho-D-glycerate -> ATP + H+ + 3-Phosphoglycerate  (cytosol)

14. 2-Phospho-D-glycerate 2,3-phosphomutase, EC 5.4.2.1, 5.4.2.4
   2-Phospho-D-glycerate <-> 3-Phosphoglycerate  (cytosol)

15. alpha-D-Glucose 1-epimerase, EC 5.1.3.3
   D-Glucose <-> beta-D-Glucose  (cytosol)

16. ATP:D-glucose 6-phosphotransferase, EC 2.7.1.1, 2.7.1.2
   ATP + beta-D-Glucose -> ADP + beta-D-Glucose 6-phosphate  (cytosol)

Subsystem: Glycolysis / Gluconeogenesis